Pathway: Protein export - Mycoplasmoides gallisepticum NC06_2006.080-5-2P
KEGG pathway mgn03060
Organism: Mycoplasmoides gallisepticum NC06_2006.080-5-2P (Prokaryotes > Bacteria > Mycoplasmatota > Mycoplasmoides)
Genes are placed on KEGG's reference pathway by orthology. The organism may not use every step.
Class: Genetic Information Processing > Folding, sorting and degradation

The protein export is the active transport of proteins from the cytoplasm to the exterior of the cell, or to the periplasmic compartment in Gram-negative bacteria. The sec dependent pathway is the general protein export system that transports newly synthesized proteins into or across the cell membrane. The translocation channel is formed from a conserved trimeric membrane protein complex, called the Sec61/SecY complex. The twin-arginine translocation (Tat) pathway is another protein transport system that transports folded proteins in bacteria, archaea, and chloroplasts. Many Tat systems comprise three functionally different membrane proteins, TatA, TatB, and TatC, but TatA and TatE seem to have overlapping functions, with TatA having by far the more important role.

## Genes
- secY (HFMG06NCA_0452): preprotein translocase subunit secY [K03076]
- secE (HFMG06NCA_4925): preprotein translocase subunit SecE [K03073]
- HFMG06NCA_3452: putative preprotein translocase subunit SecG [K03075]
- HFMG06NCA_1459: conserved hypothetical membrane protein [K12257]
- yidC_oxaA (HFMG06NCA_0048): putative inner membrane protein translocase component YidC [K03217]
- secA (HFMG06NCA_0211): protein translocase subunit secA [K03070; EC 7.4.2.8]
- ffh (HFMG06NCA_2161): signal recognition particle protein Ffh [K03106; EC 3.6.5.4]
- ftsY (HFMG06NCA_1290): signal recognition particle receptor ftsY [K03110]
- lspA (HFMG06NCA_1668): Lipoprotein signal peptidase [K03101; EC 3.4.23.36]
